One subsystem of 1226753.6 (emmamglass/ProbioticsAndWomensHealth), a genome-scale metabolic model of Mycolicibacterium mucogenicum DSM 44124: 5 reactions and 10 genes.
The model file names no subsystems; reactions are grouped by the subsystem or pathway that their identifiers have in BiGG, VMH, KEGG or MetaCyc, so a group may be only a fragment of its pathway.
Gene identifiers with a prefix, such as cuh:BJN34_23340, appear to be sequence matches in KEGG and can belong to other species.

1. cis-Aconitate carboxy-lyase, EC 4.1.1.6
   H+ + cis-Aconitate => Itaconate + CO2  (cytosol)
   Genes: cuh:BJN34_23340

2. Succinyl-CoA:citramalate CoA-transferase, EC 2.8.3.20, 2.8.3.7
   Succinyl-CoA + Itaconate <=> Itaconyl-CoA + Succinate  (cytosol)
   Genes: acin:CBP34_00625 or msb:LJ00_09940 or boh:AKI39_05275 or myv:G155_20715 or mnv:MNVI_09770

3. Succinyl-CoA:citramalate CoA-transferase, EC 2.8.3.7
   S-Citramalate + Succinyl-CoA <=> L-Citramalyl-CoA + Succinate  (cytosol)
   Genes: acin:CBP34_00625 or app:CAP2UW1_2506 or msb:LJ00_09940 or boh:AKI39_05275 or myv:G155_20715 or mnv:MNVI_09770

4. (3S)-Citramalyl-Coa Hydro-Lyase (Itaconyl-Coa-Forming), EC 4.2.1.56
   L-Citramalyl-CoA <=> H2O + Itaconyl-CoA  (cytosol)
   Genes: mip:AXH82_14610

5. Itaconate--CoA ligase (ADP-forming), EC 6.2.1.5
   ATP + CoA + Itaconate <=> ADP + Phosphate + Itaconyl-CoA  (cytosol)
   Genes: msm:MSMEG_5524 or mva:Mvan_4870

Subsystem: C5-Branched dibasic acid metabolism